One subsystem of Path2Models BMID000000142056, a genome-scale metabolic model of Desulfovibrio piezophilus (strain DSM 21447 / JCM 15486 / C1TLV30): 36 reactions and 27 genes.
The model assigns no subsystems; reactions are grouped by the KEGG pathway of their KEGG reaction, so a group may be only a fragment of its pathway. Arrows are two-way because the pipeline did not curate directions.

1. protoheme IX farnesyltransferase, EC 2.5.1.-
   H2O + heme b + Farnesyl diphosphate <-> diphosphate(3-) + ferroheme o  (intracellular)
   Genes: BN4_11894

2. L-glutamate:tRNA(Glu) ligase (AMP-forming), EC 6.1.1.17, 6.1.1.24
   ATP + L-glutamate + tRNA(Glu) <-> diphosphate(3-) + AMP + L-glutamyl-tRNA(Glu)  (intracellular)
   Genes: BN4_11620

3. L-glutamate-semialdehyde: NADP+ oxidoreductase(L-glutamyl-tRNA(Glu)-forming), EC 1.2.1.70
   H(+) + NADPH + L-glutamyl-tRNA(Glu) <-> (S)-4-amino-5-oxopentanoic acid zwitterion + NADP(+) + tRNA(Glu)  (intracellular)
   Genes: BN4_10717

4. (S)-4-Amino-5-oxopentanoate 4,5-aminomutase, EC 5.4.3.8
   5-aminolevulinate <-> (S)-4-amino-5-oxopentanoic acid zwitterion  (intracellular)
   Genes: BN4_11354 or BN4_11717

5. R05222, EC 2.7.7.62
   H(+) + GTP + adenosylcobinamide phosphate(1-) <-> diphosphate(3-) + adenosylcobinamide-GDP  (intracellular)
   Genes: BN4_11053

6. R05223, EC 2.7.8.26
   H(+) + GMP(3-) + adenosylcobalamin <-> adenosylcobinamide-GDP + alpha-ribazole  (intracellular)
   Genes: BN4_12777

7. porphobilinogen:(4-[2-carboxyethyl]-3-[carboxymethyl]pyrrol-2-yl)methyltransferase (hydrolysing), EC 2.5.1.61, 4.2.1.24, 4.3.1.8
   H2O + 4 porphobilinogen(1-) <-> 4 NH4(+) + preuroporphyrinogen(8-)  (intracellular)
   Genes: BN4_12801

8. Hydroxymethylbilane hydro-lyase(cyclizing), EC 4.2.1.75
   H2O + uroporphyrinogen III(8-) <-> preuroporphyrinogen(8-)  (intracellular)
   Genes: BN4_11935

9. 5-aminolevulinate hydro-lyase (adding 5-aminolevulinate and cyclizing; porphobilinogen-forming), EC 4.2.1.24
   H(+) + 2 H2O + porphobilinogen(1-) <-> 2 5-aminolevulinate  (intracellular)
   Genes: BN4_20516

10. S-Adenosyl-L-methionine:uroporphyrin-III C-methyltransferase, EC 4.99.1.4
   H(+) + 2 H(+) + siroheme <-> Fe(2+) + sirohydrochlorin  (intracellular)
   Genes: BN4_10715

11. Fe(II):oxygen oxidoreductase, EC 1.16.3.1
   4 H(+) + 4 Fe(2+) + dioxygen <-> 4 Fe(3+) + 2 H2O  (intracellular)
   Genes: BN4_10250

12. S-Adenosyl-L-methionine:uroporphyrin-III C-methyltransferase, EC 1.3.1.76, 2.1.1.107
   H(+) + NADH(2-) + sirohydrochlorin <-> NAD(+) + dihydrosirohydrochlorin  (intracellular)
   Genes: BN4_10715

13. S-adenosyl-L-methionine:uroporphyrin-III C-methyltransferase, EC 2.1.1.107
   H(+) + 2 S-adenosyl-L-homocysteine + dihydrosirohydrochlorin <-> 2 S-adenosyl-L-methionine + uroporphyrinogen III(8-)  (intracellular)
   Genes: BN4_11935

14. coproporphyrinogen-III:S-adenosyl-L-methionine oxidoreductase(decarboxylating), EC 1.3.99.22
   2 CO(2) + 2 5'-deoxyadenosine + protoporphyrinogen(2-) + 2 L-methionine zwitterion <-> 2 S-adenosyl-L-methionine + coproporphyrinogen III(4-)  (intracellular)
   Genes: BN4_12464

15. S-adenosyl-L-methionine:cobalt-factor-II C20-methyltransferase, EC 2.1.1.151
   H(+) + S-adenosyl-L-homocysteine + cobalt-factor III <-> S-adenosyl-L-methionine + cobalt-sirohydrochlorin  (intracellular)
   Genes: BN4_20424

16. R05809, EC 2.1.1.131
   S-adenosyl-L-homocysteine + cobalt-precorrin 4 <-> S-adenosyl-L-methionine + cobalt-precorrin 3  (intracellular)
   Genes: BN4_11719

17. cobalt-precorrin-4 methyltransferase, EC 2.1.1.133
   H(+) + S-adenosyl-L-homocysteine + cobalt-precorrin 5 <-> S-adenosyl-L-methionine + cobalt-precorrin 4  (intracellular)
   Genes: BN4_11747

18. S-adenosyl-L-methionine:precorrin-4 C20-methyltransferase, EC 2.1.1.130
   H(+) + precorrin-3A(7-) + S-adenosyl-L-homocysteine <-> S-adenosyl-L-methionine + dihydrosirohydrochlorin  (intracellular)
   Genes: BN4_20424

19. S-adenosyl-L-methionine:precorrin-3B C17-methyltransferase, EC 2.1.1.131
   2 H(+) + precorrin-4(8-) + S-adenosyl-L-homocysteine <-> precorrin-3B(7-) + S-adenosyl-L-methionine  (intracellular)
   Genes: BN4_11719

20. S-adenosyl-L-methionine:precorrin-4 C11 methyltransferase, EC 2.1.1.133
   H(+) + precorrin-5(8-) + S-adenosyl-L-homocysteine <-> precorrin-4(8-) + S-adenosyl-L-methionine  (intracellular)
   Genes: BN4_11747

21. S-Adenosyl-L-methionine:1-precorrin-6Y C5,15-methyltransferase (C-12-decarboxylating), EC 2.1.1.132
   2 H(+) + CO(2) + precorrin-8X(7-) + 2 S-adenosyl-L-homocysteine <-> 2 S-adenosyl-L-methionine + precorrin-6B  (intracellular)
   Genes: BN4_11708

22. S-adenosyl-L-methionine:cobalt-precorrin-5B (C1)-methyltransferase, EC 2.1.1.195
   2 H(+) + S-adenosyl-L-homocysteine + cobalt-precorrin-6A <-> S-adenosyl-L-methionine + Cobalt-precorrin 5B  (intracellular)
   Genes: BN4_11710

23. cobalt-precorrin 5A acylhydrolase, EC 3.7.1.12
   H(+) + acetaldehyde + Cobalt-precorrin 5B <-> 2 H(+) + H2O + cobalt-precorrin 5  (intracellular)
   Genes: BN4_11718

24. sirohydrochlorin cobalt-lyase, EC 4.99.1.3
   H(+) + cobalt-sirohydrochlorin <-> Co(2+) + sirohydrochlorin  (intracellular)
   Genes: BN4_20423 or BN4_20428

25. hydrogenobyrinic-acid-a,c-diamide:cobalt cobalt-ligase (ADP-forming), EC 6.6.1.2
   H2O + ATP + Co(2+) + hydrogenobyrinate a,c-diamide <-> 3 H(+) + ADP + phosphate + cob(II)yrinic acid a,c diamide(4-)  (intracellular)
   Genes: BN4_12241

26. cobyrinate:L-glutamine amido-ligase (ADP-forming), EC 6.3.5.11
   2 H(+) + 2 ADP + 2 L-glutamate + 2 phosphate + cob(II)yrinic acid a,c diamide(4-) <-> cob(II)yrinate(6-) + 2 H2O + 2 ATP + 2 L-glutamine zwitterion  (intracellular)
   Genes: BN4_11946 or BN4_12631

27. R05814, EC 5.4.1.2
   cob(II)yrinate(6-) <-> cobalt-precorrin-8X  (intracellular)
   Genes: BN4_10606

28. R05224, EC 6.3.5.9
   2 H2O + 2 ATP + 2 L-glutamine zwitterion + hydrogenobyrinate <-> 2 H(+) + 2 ADP + 2 L-glutamate + 2 phosphate + hydrogenobyrinate a,c-diamide  (intracellular)
   Genes: BN4_11946 or BN4_12631

29. Coproporphyrinogen:oxygen oxidoreductase(decarboxylating), EC 1.3.3.3
   2 H(+) + dioxygen + coproporphyrinogen III(4-) <-> 2 CO(2) + 2 H2O + protoporphyrinogen(2-)  (intracellular)
   Genes: BN4_12464

30. Precorrin 8X 11,12-methylmutase, EC 5.4.1.2
   H(+) + precorrin-8X(7-) <-> hydrogenobyrinate  (intracellular)
   Genes: BN4_10606

31. Nicotinate-nucleotide:dimethylbenzimidazole phospho-D-ribosyltransferase, EC 2.4.2.21
   H(+) + alpha-ribazole 5'-phosphate(2-) + nicotinate <-> 5,6-dimethylbenzimidazole + nicotinate beta-D-ribonucleotide  (intracellular)
   Genes: BN4_12799

32. R05221, EC 2.7.1.156
   H(+) + ADP + adenosylcobinamide phosphate(1-) <-> ATP + adenosylcobinamide  (intracellular)
   Genes: BN4_11053

33. R06558, EC 2.7.1.156
   H(+) + GTP + adenosylcobinamide <-> H(+) + GDP(2-) + adenosylcobinamide phosphate(1-)  (intracellular)
   Genes: BN4_11053

34. adenosylcobyric acid:(R)-1-aminopropan-2-yl phosphate ligase, EC 6.3.1.10
   H(+) + ADP + adenosylcobinamide phosphate(1-) + phosphate <-> (R)-1-ammoniopropan-2-yl phosphate(1-) + ATP + adenosylcobyrate  (intracellular)
   Genes: BN4_10519

35. adenosylcobyric acid:(R)-1-aminopropan-2-ol ligase (ADP-forming), EC 6.3.1.10
   H(+) + adenosylcobinamide + ADP + phosphate <-> (2R)-2-hydroxypropylammonium + ATP + adenosylcobyrate  (intracellular)
   Genes: BN4_10519

36. adenosylcobinamide amidohydrolase, EC 3.5.1.90
   H2O + adenosylcobinamide <-> (2R)-2-hydroxypropylammonium + adenosylcobyrate  (intracellular)
   Genes: BN4_10519

Subsystem: Porphyrin and chlorophyll metabolism